Fructose and mannose metabolism in Homo sapiens
Subsystem of blankName (saracardoso/Metabolic_Models), a genome-scale metabolic model of Homo sapiens. It holds 17 reactions and 27 genes.

1. MAR00454, EC 2.7.1.28
   ATP + glyceraldehyde => ADP + GAP + H+  (cytosol)
   Evidence: PMID 12125098 Closed in the default model.

2. MAR04315, EC 1.1.1.14
   D-glucitol + NAD+ <=> fructose + H+ + NADH  (cytosol)
   Genes: SORD

3. MAR04319, EC 2.7.1.1
   ATP + fructose => ADP + fructose-6-phosphate + H+  (cytosol)
   Genes: HKDC1 or HK1 or HK2 or HK3
   Evidence: PMID 16906315, 7061426, 7150652, 8717435 Closed in the default model.

4. MAR04297, EC 2.7.1.105
   ATP + fructose-6-phosphate => ADP + fructose-2,6-bisphosphate + H+  (cytosol)
   Genes: PFKFB4 or PFKFB2 or PFKFB1 or PFKFB3
   Evidence: PMID 7506254, 7688733 Closed in the default model.

5. MAR04706, EC 3.1.3.46, 3.1.3.11
   fructose-2,6-bisphosphate + H2O => fructose-6-phosphate + Pi  (cytosol)
   Genes: TIGAR or DLX4 or PFKFB4 or PFKFB2 or PFKFB1 or PFKFB3
   Evidence: PMID 11245921, 12379646, 15170386, 15581487, 16316985, 2837207 Closed in the default model.

6. MAR04383, EC 5.3.1.8
   fructose-6-phosphate <=> mannose-6-phosphate  (cytosol)
   Genes: MPI
   Evidence: PMID 10571009, 12231825, 15033941, 2085314, 7702210, 8381960

7. MAR04385, EC 5.4.2.8
   mannose-6-phosphate => mannose-1-phosphate  (cytosol)
   Genes: POLR3H or PMM1 or PMM2
   Evidence: PMID 10593562, 12889654, 15361947

8. MAR04386, EC 2.7.7.22, 2.7.7.13
   GDP + H+ + mannose-1-phosphate => GDP-mannose + Pi  (cytosol)
   Genes: GMPPA or RNF123 or GMPPB or AMIGO3
   Evidence: PMID 13876695

9. MAR04399, EC 4.2.1.47
   GDP-mannose => GDP-4-dehydro-6-deoxy-D-mannose + H2O  (cytosol)
   Genes: GMDS
   Evidence: PMID 9893952

10. MAR04400, EC 1.1.1.271
   GDP-4-dehydro-6-deoxy-D-mannose + H+ + NADH => GDP-L-fucose + NAD+  (cytosol)
   Genes: GFUS
   Evidence: PMID 10410995, 2428310, 9603974

11. MAR04401, EC 2.7.7.30
   GDP-L-fucose + PPi <=> GTP + H+ + L-fucose-1-phosphate  (cytosol)
   Genes: TNNI3K or FPGT or FPGT-TNNI3K
   Evidence: PMID 5646162, 6251080

12. MAR04402, EC 2.7.1.52
   6-deoxy-L-galactose + ATP <=> ADP + H+ + L-fucose-1-phosphate  (cytosol)
   Genes: FCSK
   Evidence: PMID 12056818, 12413479

13. MAR08768, EC 1.1.1.271
   GDP-4-dehydro-6-deoxy-D-mannose + H+ + NADPH => GDP-L-fucose + NADP+  (cytosol)
   Genes: GFUS

14. MAR04387, EC 2.7.7.13
   GTP + H+ + mannose-1-phosphate => GDP-mannose + PPi  (cytosol)
   Genes: GMPPA or GMPPB or AMIGO3
   Evidence: PMID 10025667, 8549746, 9451026 Closed in the default model.

15. MAR04316, EC 1.1.1.21
   D-glucitol + NADP+ <=> glucose + H+ + NADPH  (cytosol)
   Genes: AKR1B1 or AKR1B10

16. MAR04490, EC 2.7.1.1
   ATP + mannose => ADP + H+ + mannose-6-phosphate  (cytosol)
   Genes: HKDC1 or HK1 or HK2 or HK3
   Evidence: PMID 16906315, 7061426, 7150652, 8717435 Closed in the default model.

17. Aldehyde Reductase (MAR02779), EC 1.1.1.21
   D-glucitol + NAD+ => glucose + H+ + NADH  (cytosol)
   Evidence: PMID 9537432 Closed in the default model.

Genes: PFKFB4, PFKFB2, PFKFB1, PFKFB3, SORD, AKR1B1, AKR1B10, HKDC1, HK1, HK2, HK3, MPI, POLR3H, PMM1, PMM2, GMPPA, RNF123, GMPPB, AMIGO3, GMDS, GFUS, TNNI3K, FPGT, FPGT-TNNI3K, FCSK, TIGAR, DLX4